887929.3 (emmamglass/ProbioticsAndWomensHealth): Histidine metabolism
Organism: Pseudoramibacter alactolyticus ATCC 23263
13 reactions and 13 genes.
The model file names no subsystems; reactions are grouped by the subsystem or pathway that their identifiers have in BiGG, VMH, KEGG or MetaCyc, so a group may be only a fragment of its pathway.
Gene identifiers with a prefix, such as ibu:IB211_02280, appear to be sequence matches in KEGG and can belong to other species.

1. Imidazole acetaldehyde:NAD+ oxidoreductase, EC 1.2.1.3
   Imidazole acetaldehyde + H2O + NAD <=> 4-Imidazoleacetate + NADH + 2 H+  (cytosol)
   Genes: ibu:IB211_02280

2. Phosphoribosyladenosine Triphosphate:Pyrophosphate Phosphoribosyltransferase, EC 2.4.2.17
   ATP + PRPP => PPi + H+ + Phosphoribosyl-ATP  (cytosol)
   Genes: emt:CPZ25_011990 or elm:ELI_0362

3. Phosphoribosyl-Atp Pyrophosphatase, EC 3.6.1.31
   Phosphoribosyl-ATP + H2O => Phosphoribosyl-AMP + PPi + 2 H+  (cytosol)
   Genes: emt:CPZ25_012030

4. 1-(5-phospho-D-ribosyl)-AMP 1,6-hydrolase, EC 3.5.4.19
   H2O + Phosphoribosyl-AMP <=> phosphoribosylformiminoaicar-phosphate  (cytosol)
   Genes: emt:CPZ25_012030

5. 1-(5-Phosphoribosyl)-5-[(5-Phosphoribosylamino)Methylideneamino]Imidazole-4-Carboxamide Ketol-Isomerase, EC 5.3.1.16
   phosphoribosylformiminoaicar-phosphate <=> phosphoribulosylformimino-AICAR-phosphate  (cytosol)
   Genes: elim:B2M23_04770

6. GLUTAMIDOTRANS-RXN, EC 2.4.2.-, 4.1.3.-, 4.3.2.10
   phosphoribulosylformimino-AICAR-phosphate + L-Glutamine => D-erythro-imidazol-glycerol-phosphate + L-Glutamate + H+ + AICAR  (cytosol)
   Genes: elm:ELI_0358 or emt:CPZ25_012025

7. 5-Formiminotetrahydrofolate:L-glutamate N-formiminotransferase, EC 2.1.2.5
   5-Formiminotetrahydrofolate + L-Glutamate <=> N-Formimino-L-glutamate + Tetrahydrofolate  (cytosol)
   Genes: acf:AciM339_1462

8. 5-Amino-2-oxopentanoate:2-oxoglutarate aminotransferase, EC 2.6.1.9
   imidazole acetol-phosphate + L-Glutamate <=> 2-Oxoglutarate + L-histidinol-phosphate  (cytosol)
   Genes: emt:CPZ25_012005

9. HISTIDPHOS-RXN, EC 3.1.3.15
   L-histidinol-phosphate + H2O => L-Histidinol + Phosphate  (cytosol)
   Genes: elim:B2M23_15645

10. Histidinol dehydrogenase, EC 1.1.1.23
   NAD + L-Histidinol <=> NADH + H+ + L-Histidinal  (cytosol)
   Genes: elim:B2M23_04790

11. Histidinal dehydrogenase, EC 1.1.1.23
   L-Histidinal + H2O + NAD <=> NADH + 2 H+ + L-Histidine  (cytosol)
   Genes: elim:B2M23_04790

12. S-adenosyl-L-methionine:L-histidine Nalpha-methyltransferase, EC 2.1.1.44
   L-Histidine + 3 S-Adenosyl-L-methionine <=> Hercynine + 3 S-Adenosyl-homocysteine + 3 H+  (cytosol)
   Genes: pfw:PF1751_v1c25760

13. D-erythro-1-(Imidazol-4-yl)glycerol 3-phosphate hydro-lyase, EC 4.2.1.19
   D-erythro-imidazol-glycerol-phosphate => H2O + imidazole acetol-phosphate  (cytosol)
   Genes: emt:CPZ25_012010